Cardiolipin Biosynthesis CL(i-14:0/a-13:0/a-13:0/i-24:0)[rac] (PW573435)

Organism: Bos taurus
Category: Metabolic
Propagated by homology from PW364140

Reactions among these elements
1. Dihydroxyacetone phosphate + NADH => Glycerol 3-phosphate + NAD; enzyme: Glycerol-3-phosphate dehydrogenase [NAD(+)], cytoplasmic (GPD1)
2. Isotetradecanoyl-CoA + Glycerol 3-phosphate => Coenzyme A + LysoPA(i-14:0/0:0); enzyme: Glycerol-3-phosphate acyltransferase
3. LysoPA(i-14:0/0:0) + Anteisotridecanoyl-CoA => PA(i-14:0/a-13:0) + Coenzyme A; enzyme: 1-Acyl-sn-glycerol-3-phosphate acyltransferase epsilon
4. Cytidine triphosphate + PA(i-14:0/a-13:0) => Pyrophosphate + CDP-DG(i-14:0/a-13:0); enzyme: Phosphatidate cytidylyltransferase 2
5. CDP-DG(i-14:0/a-13:0) + Glycerol 3-phosphate => PGP(i-14:0/a-13:0) + Cytidine monophosphate; enzyme: CDP-diacylglycerol--glycerol-3-phosphate 3-phosphatidyltransferase, mitochondrial

Proteins
Glycerol-3-phosphate dehydrogenase [NAD(+)], cytoplasmic (GPD1, Q5EA88); Glycerol-3-phosphate dehydrogenase [NAD(+)], cytoplasmic (GPD1, Q2HJE6); Phosphatidate cytidylyltransferase 2 (CDS2, A0JNC1); CDP-diacylglycerol--glycerol-3-phosphate 3-phosphatidyltransferase, mitochondrial (PGS1, Q2KJ28); Glycerol-3-phosphate acyltransferase; 1-Acyl-sn-glycerol-3-phosphate acyltransferase epsilon; Phosphatidylglycerophosphatase and protein-tyrosine phosphatase 1; Cardiolipin synthase

Genes in the diagram
GPAM, AGPAT4, PTPMT1, CRLS1

Metabolites
Anteisotridecanoyl-CoA; CDP-DG(a-13:0/i-24:0); CDP-DG(i-14:0/a-13:0); Coenzyme A; Cytidine monophosphate; Cytidine triphosphate; Dihydroxyacetone phosphate; Glycerol 3-phosphate; Hydrogen Ion; Isotetradecanoyl-CoA; LysoPA(i-14:0/0:0); NAD; NADH; PA(i-14:0/a-13:0); PG(16:0/16:0); PGP(i-14:0/a-13:0); Phosphate; Pyrophosphate; Water

Description
Cardiolipin (CL) is an important component of the inner mitochondrial membrane where it constitutes about 20% of the total lipid composition. It is essential for the optimal function of numerous enzymes that are involved in mitochondrial energy metabolism (Wikipedia). Cardiolipin biosynthesis occurs mainly in the mitochondria, but there also exists an alternative synthesis route for CDP-diacylglycerol that takes place in the endoplasmic reticulum. This second route may supplement this pathway. All membrane-localized enzymes are coloured dark green in the image. First, dihydroxyacetone phosphate (or glycerone phosphate) from glycolysis is used by the cytosolic enzyme glycerol-3-phosphate dehydrogenase [NAD(+)] to synthesize sn-glycerol 3-phosphate. Second, the mitochondrial outer membrane enzyme glycerol-3-phosphate acyltransferase esterifies an acyl-group to the sn-1 position of sn-glycerol 3-phosphate to form 1-acyl-sn-glycerol 3-phosphate (lysophosphatidic acid or LPA). Third, the enzyme 1-acyl-sn-glycerol-3-phosphate acyltransferase converts LPA into phosphatidic acid (PA or 1,2-diacyl-sn-glycerol 3-phosphate) by esterifying an acyl-group to the sn-2 position of the glycerol backbone. PA is then transferred to the inner mitochondrial membrane to continue cardiolipin synthesis. Fourth, magnesium-dependent phosphatidate cytidylyltransferase catalyzes the conversion of PA into CDP-diacylglycerol. Fifth, CDP-diacylglycerol--glycerol-3-phosphate 3-phosphatidyltransferase synthesizes phosphatidylglycerophosphate (PGP). Sixth, phosphatidylglycerophosphatase and protein-tyrosine phosphatase dephosphorylates PGP to form phosphatidylglycerol (PG). Last, cardiolipin synthase catalyzes the synthesis of cardiolipin by transferring a phosphatidyl group from a second CDP-diacylglycerol to PG. It requires a divalent metal cation cofactor.